Pathway: Metabolic pathways - Staphylococcus shinii (part 1 of 6)
KEGG pathway spsd01100
Organism: Staphylococcus shinii (Prokaryotes > Bacteria > Bacilli > Staphylococcus)
Projected from a reference pathway through KEGG orthologs, so not all of it need apply to this organism.
Only part of this genome's gene assignments is listed here.
Class: Pathway map

Fatty acid biosynthesis, elongation (module M00083, complete in this genome)
Step 1: Acetyl-[acyl-carrier protein] + Malonyl-[acyl-carrier protein] <=> Acetoacetyl-[acp]. Acetyl-[acyl-carrier protein] + Malonyl-[acyl-carrier protein] <=> Acetoacetyl-[acp] + CO2 + Acyl-carrier protein (R04355, EC 2.3.1.179). Catalysed by 3-oxoacyl-[acyl-carrier-protein] synthase II: fabF (JMB28_09740), fabF (JMB28_14260).
Step 2: Acetoacetyl-[acp] <=> (3R)-3-Hydroxybutanoyl-[acyl-carrier protein]. (3R)-3-Hydroxybutanoyl-[acyl-carrier protein] + NADP+ <=> Acetoacetyl-[acp] + NADPH + H+ (R04533, EC 1.1.1.100). Catalysed by 3-oxoacyl-[acyl-carrier protein] reductase: JMB28_08325, JMB28_08545, fabG (JMB28_08585).
Step 3: (3R)-3-Hydroxybutanoyl-[acyl-carrier protein] <=> But-2-enoyl-[acyl-carrier protein]. (3R)-3-Hydroxybutanoyl-[acyl-carrier protein] <=> But-2-enoyl-[acyl-carrier protein] + H2O (R04428, EC 4.2.1.59). Catalysed by 3-hydroxyacyl-[acyl-carrier-protein] dehydratase: fabZ (JMB28_04640).
Step 4: But-2-enoyl-[acyl-carrier protein] <=> Butyryl-[acp]. Butyryl-[acp] + NAD+ <=> But-2-enoyl-[acyl-carrier protein] + NADH + H+ (R04429, EC 1.3.1.9). Catalysed by enoyl-[acyl-carrier protein] reductase I: fabI (JMB28_09630). Alternatively: Butyryl-[acp] + NADP+ <=> But-2-enoyl-[acyl-carrier protein] + NADPH + H+ (R04430, EC 1.3.1.10). Catalysed by enoyl-[acyl-carrier protein] reductase I: fabI.
Step 5: Butyryl-[acp] + Malonyl-[acyl-carrier protein] <=> 3-Oxohexanoyl-[acp]. Butyryl-[acp] + Malonyl-[acyl-carrier protein] <=> 3-Oxohexanoyl-[acp] + CO2 + Acyl-carrier protein (R04952, EC 2.3.1.179). Catalysed by 3-oxoacyl-[acyl-carrier-protein] synthase II: fabF.
Step 6: 3-Oxohexanoyl-[acp] <=> (3R)-3-Hydroxyhexanoyl-[acyl-carrier protein]. (3R)-3-Hydroxyhexanoyl-[acyl-carrier protein] + NADP+ <=> 3-Oxohexanoyl-[acp] + NADPH + H+ (R04953, EC 1.1.1.100). Catalysed by 3-oxoacyl-[acyl-carrier protein] reductase: JMB28_08325, JMB28_08545, fabG.
Step 7: (3R)-3-Hydroxyhexanoyl-[acyl-carrier protein] <=> trans-Hex-2-enoyl-[acp]. (3R)-3-Hydroxyhexanoyl-[acyl-carrier protein] <=> trans-Hex-2-enoyl-[acp] + H2O (R04954, EC 4.2.1.59). Catalysed by 3-hydroxyacyl-[acyl-carrier-protein] dehydratase: fabZ.
Step 8: trans-Hex-2-enoyl-[acp] <=> Hexanoyl-[acp]. Hexanoyl-[acp] + NAD+ <=> trans-Hex-2-enoyl-[acp] + NADH + H+ (R04955, EC 1.3.1.9). Catalysed by enoyl-[acyl-carrier protein] reductase I: fabI. Alternatively: Hexanoyl-[acp] + NADP+ <=> trans-Hex-2-enoyl-[acp] + NADPH + H+ (R04956, EC 1.3.1.10). Catalysed by enoyl-[acyl-carrier protein] reductase I: fabI.
Step 9: Hexanoyl-[acp] + Malonyl-[acyl-carrier protein] <=> 3-Oxooctanoyl-[acp]. Hexanoyl-[acp] + Malonyl-[acyl-carrier protein] <=> 3-Oxooctanoyl-[acp] + CO2 + Acyl-carrier protein (R04957, EC 2.3.1.179). Catalysed by 3-oxoacyl-[acyl-carrier-protein] synthase II: fabF.
Step 10: 3-Oxooctanoyl-[acp] <=> (3R)-3-Hydroxyoctanoyl-[acyl-carrier protein]. (3R)-3-Hydroxyoctanoyl-[acyl-carrier protein] + NADP+ <=> 3-Oxooctanoyl-[acp] + NADPH + H+ (R04536, EC 1.1.1.100). Catalysed by 3-oxoacyl-[acyl-carrier protein] reductase: JMB28_08325, JMB28_08545, fabG.
Step 11: (3R)-3-Hydroxyoctanoyl-[acyl-carrier protein] <=> trans-Oct-2-enoyl-[acp]. (3R)-3-Hydroxyoctanoyl-[acyl-carrier protein] <=> trans-Oct-2-enoyl-[acp] + H2O (R04537, EC 4.2.1.59). Catalysed by 3-hydroxyacyl-[acyl-carrier-protein] dehydratase: fabZ.
Step 12: trans-Oct-2-enoyl-[acp] <=> Octanoyl-[acp]. Octanoyl-[acp] + NAD+ <=> trans-Oct-2-enoyl-[acp] + NADH + H+ (R04958, EC 1.3.1.9). Catalysed by enoyl-[acyl-carrier protein] reductase I: fabI. Alternatively: Octanoyl-[acp] + NADP+ <=> trans-Oct-2-enoyl-[acp] + NADPH + H+ (R04959, EC 1.3.1.10). Catalysed by enoyl-[acyl-carrier protein] reductase I: fabI.
Step 13: Octanoyl-[acp] + Malonyl-[acyl-carrier protein] <=> 3-Oxodecanoyl-[acp]. Octanoyl-[acp] + Malonyl-[acyl-carrier protein] <=> 3-Oxodecanoyl-[acp] + CO2 + Acyl-carrier protein (R04960, EC 2.3.1.179). Catalysed by 3-oxoacyl-[acyl-carrier-protein] synthase II: fabF.
Step 14: 3-Oxodecanoyl-[acp] <=> (3R)-3-Hydroxydecanoyl-[acyl-carrier protein]. (3R)-3-Hydroxydecanoyl-[acyl-carrier protein] + NADP+ <=> 3-Oxodecanoyl-[acp] + NADPH (R04534, EC 1.1.1.100). Catalysed by 3-oxoacyl-[acyl-carrier protein] reductase: JMB28_08325, JMB28_08545, fabG.
Step 15: (3R)-3-Hydroxydecanoyl-[acyl-carrier protein] <=> trans-Dec-2-enoyl-[acp]. (3R)-3-Hydroxydecanoyl-[acyl-carrier protein] <=> trans-Dec-2-enoyl-[acp] + H2O (R04535, EC 4.2.1.59). Catalysed by 3-hydroxyacyl-[acyl-carrier-protein] dehydratase: fabZ.
Step 16: trans-Dec-2-enoyl-[acp] <=> Decanoyl-[acp]. Decanoyl-[acp] + NAD+ <=> trans-Dec-2-enoyl-[acp] + NADH + H+ (R04961, EC 1.3.1.9). Catalysed by enoyl-[acyl-carrier protein] reductase I: fabI. Alternatively: Decanoyl-[acp] + NADP+ <=> trans-Dec-2-enoyl-[acp] + NADPH + H+ (R04962, EC 1.3.1.10). Catalysed by enoyl-[acyl-carrier protein] reductase I: fabI.
Step 17: Decanoyl-[acp] + Malonyl-[acyl-carrier protein] <=> 3-Oxododecanoyl-[acp]. Decanoyl-[acp] + Malonyl-[acyl-carrier protein] <=> 3-Oxododecanoyl-[acp] + CO2 + Acyl-carrier protein (R04963, EC 2.3.1.179). Catalysed by 3-oxoacyl-[acyl-carrier-protein] synthase II: fabF.
Step 18: 3-Oxododecanoyl-[acp] <=> (3R)-3-Hydroxydodecanoyl-[acyl-carrier protein]. (3R)-3-Hydroxydodecanoyl-[acyl-carrier protein] + NADP+ <=> 3-Oxododecanoyl-[acp] + NADPH + H+ (R04964, EC 1.1.1.100). Catalysed by 3-oxoacyl-[acyl-carrier protein] reductase: JMB28_08325, JMB28_08545, fabG.
Step 19: (3R)-3-Hydroxydodecanoyl-[acyl-carrier protein] <=> trans-Dodec-2-enoyl-[acp]. (3R)-3-Hydroxydodecanoyl-[acyl-carrier protein] <=> trans-Dodec-2-enoyl-[acp] + H2O (R04965, EC 4.2.1.59). Catalysed by 3-hydroxyacyl-[acyl-carrier-protein] dehydratase: fabZ.
Step 20: trans-Dodec-2-enoyl-[acp] <=> Dodecanoyl-[acyl-carrier protein]. Dodecanoyl-[acyl-carrier protein] + NAD+ <=> trans-Dodec-2-enoyl-[acp] + NADH + H+ (R04724, EC 1.3.1.9). Catalysed by enoyl-[acyl-carrier protein] reductase I: fabI. Alternatively: Dodecanoyl-[acyl-carrier protein] + NADP+ <=> trans-Dodec-2-enoyl-[acp] + NADPH + H+ (R04725, EC 1.3.1.10). Catalysed by enoyl-[acyl-carrier protein] reductase I: fabI.
Step 21: Dodecanoyl-[acyl-carrier protein] + Malonyl-[acyl-carrier protein] <=> 3-Oxotetradecanoyl-[acp]. Dodecanoyl-[acyl-carrier protein] + Malonyl-[acyl-carrier protein] <=> 3-Oxotetradecanoyl-[acp] + CO2 + Acyl-carrier protein (R04726, EC 2.3.1.179). Catalysed by 3-oxoacyl-[acyl-carrier-protein] synthase II: fabF.
Step 22: 3-Oxotetradecanoyl-[acp] <=> (3R)-3-Hydroxytetradecanoyl-[acyl-carrier protein]. (3R)-3-Hydroxytetradecanoyl-[acyl-carrier protein] + NADP+ <=> 3-Oxotetradecanoyl-[acp] + NADPH + H+ (R04566, EC 1.1.1.100). Catalysed by 3-oxoacyl-[acyl-carrier protein] reductase: JMB28_08325, JMB28_08545, fabG.
Step 23: (3R)-3-Hydroxytetradecanoyl-[acyl-carrier protein] <=> trans-Tetradec-2-enoyl-[acp]. (3R)-3-Hydroxytetradecanoyl-[acyl-carrier protein] <=> trans-Tetradec-2-enoyl-[acp] + H2O (R04568, EC 4.2.1.59). Catalysed by 3-hydroxyacyl-[acyl-carrier-protein] dehydratase: fabZ.
Step 24: trans-Tetradec-2-enoyl-[acp] <=> Tetradecanoyl-[acp]. Tetradecanoyl-[acp] + NAD+ <=> trans-Tetradec-2-enoyl-[acp] + NADH + H+ (R04966, EC 1.3.1.9). Catalysed by enoyl-[acyl-carrier protein] reductase I: fabI. Alternatively: Tetradecanoyl-[acp] + NADP+ <=> trans-Tetradec-2-enoyl-[acp] + NADPH + H+ (R04967, EC 1.3.1.10). Catalysed by enoyl-[acyl-carrier protein] reductase I: fabI.
Step 25: Tetradecanoyl-[acp] + Malonyl-[acyl-carrier protein] <=> 3-Oxohexadecanoyl-[acp]. Tetradecanoyl-[acp] + Malonyl-[acyl-carrier protein] <=> 3-Oxohexadecanoyl-[acp] + CO2 + Acyl-carrier protein (R04968, EC 2.3.1.179). Catalysed by 3-oxoacyl-[acyl-carrier-protein] synthase II: fabF.
Step 26: 3-Oxohexadecanoyl-[acp] <=> (3R)-3-Hydroxypalmitoyl-[acyl-carrier protein]. (3R)-3-Hydroxypalmitoyl-[acyl-carrier protein] + NADP+ <=> 3-Oxohexadecanoyl-[acp] + NADPH + H+ (R04543, EC 1.1.1.100). Catalysed by 3-oxoacyl-[acyl-carrier protein] reductase: JMB28_08325, JMB28_08545, fabG.
Step 27: (3R)-3-Hydroxypalmitoyl-[acyl-carrier protein] <=> trans-Hexadec-2-enoyl-[acp]. (3R)-3-Hydroxypalmitoyl-[acyl-carrier protein] <=> trans-Hexadec-2-enoyl-[acp] + H2O (R04544, EC 4.2.1.59). Catalysed by 3-hydroxyacyl-[acyl-carrier-protein] dehydratase: fabZ.
Step 28: trans-Hexadec-2-enoyl-[acp] <=> Hexadecanoyl-[acp]. Hexadecanoyl-[acp] + NAD+ <=> trans-Hexadec-2-enoyl-[acp] + NADH + H+ (R04969, EC 1.3.1.9). Catalysed by enoyl-[acyl-carrier protein] reductase I: fabI. Alternatively: Hexadecanoyl-[acp] + NADP+ <=> trans-Hexadec-2-enoyl-[acp] + NADPH + H+ (R04970, EC 1.3.1.10). Catalysed by enoyl-[acyl-carrier protein] reductase I: fabI.

Citrate cycle (TCA cycle, Krebs cycle) (module M00009, complete in this genome)
Step 1: Acetyl-CoA + Oxaloacetate <=> Citrate. Citrate + CoA <=> Acetyl-CoA + H2O + Oxaloacetate (R00351, EC 2.3.3.1, 2.3.3.5). Catalysed by citrate synthase: JMB28_06275.
Step 2: Citrate <=> Isocitrate. Citrate <=> cis-Aconitate + H2O (R01325, EC 4.2.1.3). Catalysed by aconitate hydratase: acnA (JMB28_07970). Then: Isocitrate <=> cis-Aconitate + H2O (R01900, EC 4.2.1.3). Catalysed by aconitate hydratase: acnA. Alternatively: Citrate <=> Isocitrate (R01324, EC 4.2.1.3). Catalysed by aconitate hydratase: acnA.
Step 3: Isocitrate <=> 2-Oxoglutarate. Isocitrate + NADP+ <=> Oxalosuccinate + NADPH + H+ (R01899, EC 1.1.1.42). Catalysed by isocitrate dehydrogenase: icd (JMB28_06280). Then: Oxalosuccinate <=> 2-Oxoglutarate + CO2 (R00268, EC 1.1.1.42). Catalysed by isocitrate dehydrogenase: icd. Alternatively: Isocitrate + NADP+ <=> 2-Oxoglutarate + CO2 + NADPH + H+ (R00267, EC 1.1.1.42). Catalysed by isocitrate dehydrogenase: icd.
Step 4: 2-Oxoglutarate + Enzyme N6-(lipoyl)lysine => [Dihydrolipoyllysine-residue succinyltransferase] S-succinyldihydrolipoyllysine. 2-Oxoglutarate + Thiamin diphosphate <=> 3-Carboxy-1-hydroxypropyl-ThPP + CO2 (R00621, EC 1.2.4.2). Catalysed by 2-oxoglutarate dehydrogenase E1 component: JMB28_07545. Then: 3-Carboxy-1-hydroxypropyl-ThPP + Enzyme N6-(lipoyl)lysine <=> [Dihydrolipoyllysine-residue succinyltransferase] S-succinyldihydrolipoyllysine + Thiamin diphosphate (R03316, EC 1.2.4.2). Catalysed by 2-oxoglutarate dehydrogenase E1 component: JMB28_07545. Alternatively: 2-Oxoglutarate + Enzyme N6-(lipoyl)lysine <=> [Dihydrolipoyllysine-residue succinyltransferase] S-succinyldihydrolipoyllysine + CO2 (R01700, EC 1.2.4.2). Catalysed by 2-oxoglutarate dehydrogenase E1 component: JMB28_07545.
Step 5: [Dihydrolipoyllysine-residue succinyltransferase] S-succinyldihydrolipoyllysine => Succinyl-CoA + Enzyme N6-(dihydrolipoyl)lysine. Succinyl-CoA + Enzyme N6-(dihydrolipoyl)lysine <=> CoA + [Dihydrolipoyllysine-residue succinyltransferase] S-succinyldihydrolipoyllysine (R02570, EC 2.3.1.61). Catalysed by 2-oxoglutarate dehydrogenase E2 component (dihydrolipoamide succinyltransferase): sucB (JMB28_07550).
Step 6: Enzyme N6-(dihydrolipoyl)lysine <=> Enzyme N6-(lipoyl)lysine. Enzyme N6-(dihydrolipoyl)lysine + NAD+ <=> Enzyme N6-(lipoyl)lysine + NADH + H+ (R07618, EC 1.8.1.4). Catalysed by dihydrolipoyl dehydrogenase: lpdA (JMB28_07100), lpdA (JMB28_09200).
  Alternative to steps 4-5: 2-Oxoglutarate <=> Succinyl-CoA. 2 Reduced ferredoxin + Succinyl-CoA + CO2 + 2 H+ <=> 2 Oxidized ferredoxin + 2-Oxoglutarate + CoA (R01197, EC 1.2.7.11, 1.2.7.3). Catalysed by 2-oxoglutarate/2-oxoacid ferredoxin oxidoreductase subunit alpha: JMB28_08280; 2-oxoglutarate/2-oxoacid ferredoxin oxidoreductase subunit beta: JMB28_08275.
Step 7: Succinyl-CoA <=> Succinate. ATP + Succinate + CoA <=> ADP + Orthophosphate + Succinyl-CoA (R00405, EC 6.2.1.5). Catalysed by succinyl-CoA synthetase alpha subunit: sucD (JMB28_08495); succinyl-CoA synthetase beta subunit: sucC (JMB28_08500).
Step 8: Succinate <=> Fumarate. Quinone + Succinate <=> Hydroquinone + Fumarate (R02164, EC 1.3.5.1). Catalysed by succinate dehydrogenase flavoprotein subunit: sdhA (JMB28_08965); succinate dehydrogenase iron-sulfur subunit: sdhB (JMB28_08960); succinate dehydrogenase cytochrome b subunit: JMB28_08970.
Step 9: Fumarate <=> (S)-Malate. (S)-Malate <=> Fumarate + H2O (R01082, EC 4.2.1.2). Catalysed by fumarate hydratase, class II: fumC (JMB28_05565).
Step 10: (S)-Malate <=> Oxaloacetate. (S)-Malate + NAD+ <=> Oxaloacetate + NADH + H+ (R00342, EC 1.1.1.37). Catalysed by malate dehydrogenase: mdh (JMB28_10930). Alternatively: (S)-Malate + Quinone <=> Oxaloacetate + Hydroquinone (R00361, EC 1.1.5.4). Catalysed by malate dehydrogenase (quinone): mqo (JMB28_01380), mqo (JMB28_03365).

Tetrahydrofolate biosynthesis, GTP => THF (module M00126, complete in this genome)
Step 1: GTP <=> Formamidopyrimidine nucleoside triphosphate. GTP + H2O <=> Formamidopyrimidine nucleoside triphosphate (R00428, EC 3.5.4.16). Catalysed by GTP cyclohydrolase IB: JMB28_11625.
Step 2: Formamidopyrimidine nucleoside triphosphate <=> 2,5-Diaminopyrimidine nucleoside triphosphate. Formamidopyrimidine nucleoside triphosphate + H2O <=> 2,5-Diaminopyrimidine nucleoside triphosphate + Formate (R05046, EC 3.5.4.16). Catalysed by GTP cyclohydrolase IB: JMB28_11625.
Step 3: 2,5-Diaminopyrimidine nucleoside triphosphate <=> 2,5-Diamino-6-(5'-triphosphoryl-3',4'-trihydroxy-2'-oxopentyl)-amino-4-oxopyrimidine (R05048, EC 3.5.4.16). Catalysed by GTP cyclohydrolase IB: JMB28_11625.
Step 4: 2,5-Diamino-6-(5'-triphosphoryl-3',4'-trihydroxy-2'-oxopentyl)-amino-4-oxopyrimidine <=> 7,8-Dihydroneopterin 3'-triphosphate. 7,8-Dihydroneopterin 3'-triphosphate + H2O <=> 2,5-Diamino-6-(5'-triphosphoryl-3',4'-trihydroxy-2'-oxopentyl)-amino-4-oxopyrimidine (R04639, EC 3.5.4.16). Catalysed by GTP cyclohydrolase IB: JMB28_11625.
Step 5: 7,8-Dihydroneopterin 3'-triphosphate <=> Dihydroneopterin phosphate. Reaction R04638.
Step 6: Dihydroneopterin phosphate <=> 7,8-Dihydroneopterin. Reaction R04621.
  Alternative to steps 5-6: 7,8-Dihydroneopterin 3'-triphosphate <=> 7,8-Dihydroneopterin. 7,8-Dihydroneopterin 3'-triphosphate + 3 H2O <=> 7,8-Dihydroneopterin + 3 Orthophosphate (R04620, EC 3.1.3.1). Catalysed by alkaline phosphatase: JMB28_03630.
Step 7: 7,8-Dihydroneopterin <=> 6-(Hydroxymethyl)-7,8-dihydropterin. 7,8-Dihydroneopterin <=> Glycolaldehyde + 6-(Hydroxymethyl)-7,8-dihydropterin (R03504, EC 4.1.2.25). Catalysed by 7,8-dihydroneopterin aldolase/epimerase/oxygenase: folB (JMB28_12265).
Step 8: 6-(Hydroxymethyl)-7,8-dihydropterin <=> 6-Hydroxymethyl-7,8-dihydropterin diphosphate. ATP + 6-(Hydroxymethyl)-7,8-dihydropterin <=> AMP + 6-Hydroxymethyl-7,8-dihydropterin diphosphate (R03503, EC 2.7.6.3). Catalysed by 2-amino-4-hydroxy-6-hydroxymethyldihydropteridine diphosphokinase: folK (JMB28_12260).
Step 9: From the product of step 7: 6-(Hydroxymethyl)-7,8-dihydropterin <=> Dihydropteroate. 6-(Hydroxymethyl)-7,8-dihydropterin + 4-Aminobenzoate <=> Dihydropteroate + H2O (R03066, EC 2.5.1.15). Catalysed by dihydropteroate synthase: folP (JMB28_12270).
Step 10: From the product of step 8: 6-Hydroxymethyl-7,8-dihydropterin diphosphate <=> Dihydropteroate. 6-Hydroxymethyl-7,8-dihydropterin diphosphate + 4-Aminobenzoate <=> Diphosphate + Dihydropteroate (R03067, EC 2.5.1.15). Catalysed by dihydropteroate synthase: folP.
Step 11: Dihydropteroate <=> Dihydrofolate. ATP + Dihydropteroate + L-Glutamate <=> ADP + Orthophosphate + Dihydrofolate (R02237, EC 6.3.2.12, 6.3.2.17). Catalysed by dihydrofolate synthase / folylpolyglutamate synthase: JMB28_06425.
Step 12: Dihydrofolate <=> Tetrahydrofolate. Tetrahydrofolate + NAD+ <=> Dihydrofolate + NADH + H+ (R00936, EC 1.5.1.3). Catalysed by dihydrofolate reductase: JMB28_07485. Alternatively: Tetrahydrofolate + NADP+ <=> Dihydrofolate + NADPH + H+ (R00939, EC 1.5.1.3). Catalysed by dihydrofolate reductase: JMB28_07485.

Pentose phosphate pathway (Pentose phosphate cycle) (module M00004, complete in this genome)
Step 1: beta-D-Glucose 6-phosphate <=> D-Glucono-1,5-lactone 6-phosphate. beta-D-Glucose 6-phosphate + NADP+ <=> D-Glucono-1,5-lactone 6-phosphate + NADPH + H+ (R02736, EC 1.1.1.363, 1.1.1.49). Catalysed by glucose-6-phosphate 1-dehydrogenase: JMB28_07155. Alternatively: beta-D-Glucose 6-phosphate + NAD+ <=> D-Glucono-1,5-lactone 6-phosphate + NADH + H+ (R10907, EC 1.1.1.363). Catalysed by glucose-6-phosphate 1-dehydrogenase: JMB28_07155.
Step 2: D-Glucono-1,5-lactone 6-phosphate <=> 6-Phospho-D-gluconate. D-Glucono-1,5-lactone 6-phosphate + H2O <=> 6-Phospho-D-gluconate (R02035, EC 3.1.1.31). Catalysed by 6-phosphogluconolactonase: JMB28_05065.
Step 3: 6-Phospho-D-gluconate <=> D-Ribulose 5-phosphate. 6-Phospho-D-gluconate + NADP+ <=> D-Ribulose 5-phosphate + CO2 + NADPH + H+ (R01528, EC 1.1.1.44). Catalysed by 6-phosphogluconate dehydrogenase: gndA (JMB28_07135). Alternatively: 6-Phospho-D-gluconate + NAD+ <=> D-Ribulose 5-phosphate + CO2 + NADH + H+ (R10221, EC 1.1.1.343). Catalysed by 6-phosphogluconate dehydrogenase: gndA.
Step 4: D-Ribulose 5-phosphate <=> D-Xylulose 5-phosphate (R01529, EC 5.1.3.1). Catalysed by ribulose-phosphate 3-epimerase: JMB28_08645.
Step 5: From the product of step 3: D-Ribulose 5-phosphate <=> D-Ribose 5-phosphate. D-Ribose 5-phosphate <=> D-Ribulose 5-phosphate (R01056, EC 5.3.1.6). Catalysed by ribose 5-phosphate isomerase A: JMB28_03515; ribose 5-phosphate isomerase B: rpiB (JMB28_03305).
Step 6: D-Ribose 5-phosphate + D-Xylulose 5-phosphate <=> Sedoheptulose 7-phosphate + D-Glyceraldehyde 3-phosphate. Sedoheptulose 7-phosphate + D-Glyceraldehyde 3-phosphate <=> D-Ribose 5-phosphate + D-Xylulose 5-phosphate (R01641, EC 2.2.1.1). Catalysed by transketolase: tkt (JMB28_08010).
Step 7: Sedoheptulose 7-phosphate + D-Glyceraldehyde 3-phosphate <=> D-Erythrose 4-phosphate + D-Fructose 6-phosphate (R08575, EC 2.2.1.2). Catalysed by transaldolase: JMB28_05855.
Step 8: D-Erythrose 4-phosphate + D-Xylulose 5-phosphate <=> D-Fructose 6-phosphate + D-Glyceraldehyde 3-phosphate. D-Fructose 6-phosphate + D-Glyceraldehyde 3-phosphate <=> D-Erythrose 4-phosphate + D-Xylulose 5-phosphate (R01067, EC 2.2.1.1). Catalysed by transketolase: tkt.
Step 9: D-Fructose 6-phosphate <=> alpha-D-Glucose 6-phosphate. alpha-D-Glucose 6-phosphate <=> D-Fructose 6-phosphate (R13199, EC 5.3.1.9). Catalysed by glucose-6-phosphate isomerase: JMB28_09840.
Step 10: alpha-D-Glucose 6-phosphate <=> beta-D-Glucose 6-phosphate (R02739, EC 5.3.1.9). Catalysed by glucose-6-phosphate isomerase: JMB28_09840.

Valine/isoleucine biosynthesis, pyruvate => valine / 2-oxobutanoate => isoleucine (module M00019, complete in this genome)
Step 1: Pyruvate <=> (S)-2-Acetolactate. (S)-2-Acetolactate + CO2 <=> 2 Pyruvate (R00226, EC 2.2.1.6). Catalysed by acetolactate synthase I/II/III large subunit: ilvB (JMB28_04860); acetolactate synthase I/III small subunit: ilvN (JMB28_04855).
Step 2: (S)-2-Acetolactate <=> 3-Hydroxy-3-methyl-2-oxobutanoic acid (R05071, EC 1.1.1.86). Catalysed by ketol-acid reductoisomerase: ilvC (JMB28_04850).
Step 3: 3-Hydroxy-3-methyl-2-oxobutanoic acid => (R)-2,3-Dihydroxy-3-methylbutanoate. (R)-2,3-Dihydroxy-3-methylbutanoate + NADP+ <=> 3-Hydroxy-3-methyl-2-oxobutanoic acid + NADPH + H+ (R04440, EC 1.1.1.86). Catalysed by ketol-acid reductoisomerase: ilvC.
  Alternative to steps 2-3: (S)-2-Acetolactate => (R)-2,3-Dihydroxy-3-methylbutanoate. (R)-2,3-Dihydroxy-3-methylbutanoate + NADP+ <=> (S)-2-Acetolactate + NADPH + H+ (R04439, EC 1.1.1.86). Catalysed by ketol-acid reductoisomerase: ilvC.
Step 4: (R)-2,3-Dihydroxy-3-methylbutanoate <=> 3-Methyl-2-oxobutanoic acid. (R)-2,3-Dihydroxy-3-methylbutanoate <=> 3-Methyl-2-oxobutanoic acid + H2O (R04441, EC 4.2.1.9). Catalysed by dihydroxy-acid dehydratase: ilvD (JMB28_04865), ilvD (JMB28_12565).
Step 5: 3-Methyl-2-oxobutanoic acid <=> L-Valine. L-Valine + 2-Oxoglutarate <=> 3-Methyl-2-oxobutanoic acid + L-Glutamate (R01214, EC 2.6.1.42). Catalysed by branched-chain amino acid aminotransferase: JMB28_11685.
Step 6: New starting compound: 2-Oxobutanoate <=> (S)-2-Aceto-2-hydroxybutanoate. Pyruvate + 2-Oxobutanoate <=> (S)-2-Aceto-2-hydroxybutanoate + CO2 (R08648, EC 2.2.1.6). Catalysed by acetolactate synthase I/II/III large subunit: ilvB; acetolactate synthase I/III small subunit: ilvN.
Step 7: (S)-2-Aceto-2-hydroxybutanoate <=> (R)-3-Hydroxy-3-methyl-2-oxopentanoate (R05069, EC 1.1.1.86). Catalysed by ketol-acid reductoisomerase: ilvC.
Step 8: (R)-3-Hydroxy-3-methyl-2-oxopentanoate => (R)-2,3-Dihydroxy-3-methylpentanoate. (R)-2,3-Dihydroxy-3-methylpentanoate + NADP+ <=> (R)-3-Hydroxy-3-methyl-2-oxopentanoate + NADPH + H+ (R05068, EC 1.1.1.86). Catalysed by ketol-acid reductoisomerase: ilvC.
Step 9: (R)-2,3-Dihydroxy-3-methylpentanoate <=> (S)-3-Methyl-2-oxopentanoic acid. (R)-2,3-Dihydroxy-3-methylpentanoate <=> (S)-3-Methyl-2-oxopentanoic acid + H2O (R05070, EC 4.2.1.9). Catalysed by dihydroxy-acid dehydratase: ilvD.
Step 10: (S)-3-Methyl-2-oxopentanoic acid <=> L-Isoleucine. L-Isoleucine + 2-Oxoglutarate <=> (S)-3-Methyl-2-oxopentanoic acid + L-Glutamate (R02199, EC 2.6.1.42). Catalysed by branched-chain amino acid aminotransferase: JMB28_11685.

De novo purine biosynthesis, PRPP + glutamine => IMP (module M00048, complete in this genome)
Step 1: 5-Phospho-alpha-D-ribose 1-diphosphate + L-Glutamine <=> 5-Phosphoribosylamine. 5-Phosphoribosylamine + Diphosphate + L-Glutamate <=> L-Glutamine + 5-Phospho-alpha-D-ribose 1-diphosphate + H2O (R01072, EC 2.4.2.14). Catalysed by amidophosphoribosyltransferase: JMB28_09330.
Step 2: 5-Phosphoribosylamine <=> 5'-Phosphoribosylglycinamide. ATP + 5-Phosphoribosylamine + Glycine <=> ADP + Orthophosphate + 5'-Phosphoribosylglycinamide (R04144, EC 6.3.4.13). Catalysed by phosphoribosylamine---glycine ligase: JMB28_09310.
Step 3: 5'-Phosphoribosylglycinamide <=> 5'-Phosphoribosyl-N-formylglycinamide. 10-Formyltetrahydrofolate + 5'-Phosphoribosylglycinamide <=> Tetrahydrofolate + 5'-Phosphoribosyl-N-formylglycinamide (R04325, EC 2.1.2.2). Catalysed by phosphoribosylglycinamide formyltransferase 1: purN (JMB28_09320).
Step 4: 5'-Phosphoribosyl-N-formylglycinamide <=> 2-(Formamido)-N1-(5'-phosphoribosyl)acetamidine. ATP + 5'-Phosphoribosyl-N-formylglycinamide + L-Glutamine + H2O <=> ADP + Orthophosphate + 2-(Formamido)-N1-(5'-phosphoribosyl)acetamidine + L-Glutamate (R04463, EC 6.3.5.3). Catalysed by phosphoribosylformylglycinamidine synthase subunit PurS: purS (JMB28_09345); phosphoribosylformylglycinamidine synthase subunit PurQ / glutaminase: purQ (JMB28_09340); phosphoribosylformylglycinamidine synthase subunit PurL: purL (JMB28_09335).
Step 5: 2-(Formamido)-N1-(5'-phosphoribosyl)acetamidine <=> Aminoimidazole ribotide. ATP + 2-(Formamido)-N1-(5'-phosphoribosyl)acetamidine <=> ADP + Orthophosphate + Aminoimidazole ribotide (R04208, EC 6.3.3.1). Catalysed by phosphoribosylformylglycinamidine cyclo-ligase: JMB28_09325.
Step 6: Aminoimidazole ribotide <=> 5-Carboxyamino-1-(5-phospho-D-ribosyl)imidazole. ATP + Aminoimidazole ribotide + HCO3- <=> ADP + Orthophosphate + 5-Carboxyamino-1-(5-phospho-D-ribosyl)imidazole (R07404, EC 6.3.4.18). Catalysed by 5-(carboxyamino)imidazole ribonucleotide synthase: purK (JMB28_09355).
Step 7: 5-Carboxyamino-1-(5-phospho-D-ribosyl)imidazole <=> 1-(5-Phospho-D-ribosyl)-5-amino-4-imidazolecarboxylate (R07405, EC 5.4.99.18). Catalysed by 5-(carboxyamino)imidazole ribonucleotide mutase: purE (JMB28_09360).
Step 8: 1-(5-Phospho-D-ribosyl)-5-amino-4-imidazolecarboxylate <=> 1-(5'-Phosphoribosyl)-5-amino-4-(N-succinocarboxamide)-imidazole. ATP + 1-(5-Phospho-D-ribosyl)-5-amino-4-imidazolecarboxylate + L-Aspartate <=> ADP + Orthophosphate + 1-(5'-Phosphoribosyl)-5-amino-4-(N-succinocarboxamide)-imidazole (R04591, EC 6.3.2.6). Catalysed by phosphoribosylaminoimidazole-succinocarboxamide synthase: JMB28_09350.
Step 9: 1-(5'-Phosphoribosyl)-5-amino-4-(N-succinocarboxamide)-imidazole <=> 1-(5'-Phosphoribosyl)-5-amino-4-imidazolecarboxamide. 1-(5'-Phosphoribosyl)-5-amino-4-(N-succinocarboxamide)-imidazole <=> Fumarate + 1-(5'-Phosphoribosyl)-5-amino-4-imidazolecarboxamide (R04559, EC 4.3.2.2). Catalysed by adenylosuccinate lyase: purB (JMB28_05125).
Step 10: 1-(5'-Phosphoribosyl)-5-amino-4-imidazolecarboxamide <=> 1-(5'-Phosphoribosyl)-5-formamido-4-imidazolecarboxamide. 10-Formyltetrahydrofolate + 1-(5'-Phosphoribosyl)-5-amino-4-imidazolecarboxamide <=> Tetrahydrofolate + 1-(5'-Phosphoribosyl)-5-formamido-4-imidazolecarboxamide (R04560, EC 2.1.2.3). Catalysed by phosphoribosylaminoimidazolecarboxamide formyltransferase / IMP cyclohydrolase: purH (JMB28_09315).
Step 11: 1-(5'-Phosphoribosyl)-5-formamido-4-imidazolecarboxamide <=> IMP. IMP + H2O <=> 1-(5'-Phosphoribosyl)-5-formamido-4-imidazolecarboxamide (R01127, EC 3.5.4.10). Catalysed by phosphoribosylaminoimidazolecarboxamide formyltransferase / IMP cyclohydrolase: purH.

Glycolysis (Embden-Meyerhof pathway), glucose => pyruvate (module M00001, complete in this genome)
Step 1: alpha-D-Glucose <=> alpha-D-Glucose 6-phosphate. ATP + alpha-D-Glucose <=> ADP + alpha-D-Glucose 6-phosphate (R01786, EC 2.7.1.2). Catalysed by glucokinase: JMB28_06950.
Step 2: alpha-D-Glucose 6-phosphate <=> D-Fructose 6-phosphate. Reaction R13199 (JMB28_09840), as in step 9 of module M00004.
Step 3: D-Fructose 6-phosphate <=> D-Fructose 1,6-bisphosphate. ATP + D-Fructose 6-phosphate <=> ADP + D-Fructose 1,6-bisphosphate (R00756, EC 2.7.1.11). Catalysed by 6-phosphofructokinase 1: pfkA (JMB28_06260).
Step 4: D-Fructose 1,6-bisphosphate <=> Glycerone phosphate + D-Glyceraldehyde 3-phosphate (R01068, EC 4.1.2.13). Catalysed by fructose-bisphosphate aldolase, class I: JMB28_01665; fructose-bisphosphate aldolase, class II: JMB28_04510.
Step 5: Glycerone phosphate <=> D-Glyceraldehyde 3-phosphate. D-Glyceraldehyde 3-phosphate <=> Glycerone phosphate (R01015, EC 5.3.1.1). Catalysed by triosephosphate isomerase (TIM): JMB28_10485.
Step 6: D-Glyceraldehyde 3-phosphate <=> 3-Phospho-D-glyceroyl phosphate. D-Glyceraldehyde 3-phosphate + Orthophosphate + NAD+ <=> 3-Phospho-D-glyceroyl phosphate + NADH + H+ (R01061, EC 1.2.1.12, 1.2.1.59). Catalysed by glyceraldehyde 3-phosphate dehydrogenase (phosphorylating): gap (JMB28_10495); glyceraldehyde-3-phosphate dehydrogenase (NAD(P)+) (phosphorylating): gap (JMB28_06310). Alternatively: D-Glyceraldehyde 3-phosphate + Orthophosphate + NADP+ <=> 3-Phospho-D-glyceroyl phosphate + NADPH + H+ (R01063, EC 1.2.1.59). Catalysed by glyceraldehyde-3-phosphate dehydrogenase (NAD(P)+) (phosphorylating): gap.
Step 7: 3-Phospho-D-glyceroyl phosphate <=> 3-Phospho-D-glycerate. ATP + 3-Phospho-D-glycerate <=> ADP + 3-Phospho-D-glyceroyl phosphate (R01512, EC 2.7.2.3). Catalysed by phosphoglycerate kinase: JMB28_10490.
Step 8: 3-Phospho-D-glycerate <=> 2-Phospho-D-glycerate. 2-Phospho-D-glycerate <=> 3-Phospho-D-glycerate (R01518, EC 5.4.2.11, 5.4.2.12). Catalysed by 2,3-bisphosphoglycerate-dependent phosphoglycerate mutase: JMB28_03035, JMB28_12910; 2,3-bisphosphoglycerate-independent phosphoglycerate mutase: JMB28_10480.
Step 9: 2-Phospho-D-glycerate <=> Phosphoenolpyruvate. 2-Phospho-D-glycerate <=> Phosphoenolpyruvate + H2O (R00658, EC 4.2.1.11). Catalysed by enolase 1/2/3: eno (JMB28_10475).
Step 10: Phosphoenolpyruvate <=> Pyruvate. ATP + Pyruvate <=> ADP + Phosphoenolpyruvate (R00200, EC 2.7.1.40). Catalysed by pyruvate kinase: pyk (JMB28_06265).

Methionine biosynthesis, aspartate => homoserine => methionine (module M00017, complete in this genome)
Step 1: L-Aspartate <=> 4-Phospho-L-aspartate. ATP + L-Aspartate <=> ADP + 4-Phospho-L-aspartate (R00480, EC 2.7.2.4). Catalysed by aspartate kinase: JMB28_07700, JMB28_08090.
Step 2: 4-Phospho-L-aspartate <=> L-Aspartate 4-semialdehyde. L-Aspartate 4-semialdehyde + Orthophosphate + NADP+ <=> 4-Phospho-L-aspartate + NADPH + H+ (R02291, EC 1.2.1.11). Catalysed by aspartate-semialdehyde dehydrogenase: JMB28_07695.
Step 3: L-Aspartate 4-semialdehyde <=> L-Homoserine. L-Homoserine + NAD+ <=> L-Aspartate 4-semialdehyde + NADH + H+ (R01773, EC 1.1.1.3). Catalysed by homoserine dehydrogenase: JMB28_08085. Alternatively: L-Homoserine + NADP+ <=> L-Aspartate 4-semialdehyde + NADPH + H+ (R01775, EC 1.1.1.3). Catalysed by homoserine dehydrogenase: JMB28_08085.
Step 4: L-Homoserine <=> O-Succinyl-L-homoserine. Succinyl-CoA + L-Homoserine <=> CoA + O-Succinyl-L-homoserine (R01777, EC 2.3.1.46). Catalysed by homoserine O-acetyltransferase/O-succinyltransferase: JMB28_00060.
Step 5: O-Succinyl-L-homoserine <=> L-Cystathionine. O-Succinyl-L-homoserine + L-Cysteine <=> L-Cystathionine + Succinate (R03260, EC 2.5.1.48). Catalysed by cystathionine gamma-synthase: JMB28_13380.
Step 6: From the product of step 3: L-Homoserine <=> O-Phospho-L-homoserine. ATP + L-Homoserine <=> ADP + O-Phospho-L-homoserine (R01771, EC 2.7.1.39). Catalysed by homoserine kinase: JMB28_08075.
Step 7: O-Phospho-L-homoserine <=> L-Cystathionine. Reaction R13363.
Step 8: L-Cystathionine <=> L-Homocysteine. L-Cystathionine + H2O <=> L-Homocysteine + Ammonia + Pyruvate (R01286, EC 4.4.1.13). Catalysed by cysteine-S-conjugate beta-lyase: JMB28_13385.
Step 9: L-Homocysteine <=> L-Methionine. 5-Methyltetrahydrofolate + L-Homocysteine <=> Tetrahydrofolate + L-Methionine (R00946, EC 2.1.1.13). Catalysed by methionine synthase / methylenetetrahydrofolate reductase (NADH): JMB28_13390. Alternatively: 5-Methyltetrahydropteroyltri-L-glutamate + L-Homocysteine <=> Tetrahydropteroyltri-L-glutamate + L-Methionine (R04405, EC 2.1.1.14). Catalysed by 5-methyltetrahydropteroyltriglutamate--homocysteine methyltransferase: metE (JMB28_13395).

Riboflavin biosynthesis, plants and bacteria, GTP => riboflavin/FMN/FAD (module M00125, complete in this genome)
Step 1: GTP <=> 2,5-Diamino-6-(5-phospho-D-ribosylamino)pyrimidin-4(3H)-one. GTP + 4 H2O <=> Formate + 2,5-Diamino-6-(5-phospho-D-ribosylamino)pyrimidin-4(3H)-one + 2 Orthophosphate (R00425, EC 3.5.4.25). Catalysed by 3,4-dihydroxy 2-butanone 4-phosphate synthase / GTP cyclohydrolase II: ribA (JMB28_05910).
Step 2: 2,5-Diamino-6-(5-phospho-D-ribosylamino)pyrimidin-4(3H)-one <=> 5-Amino-6-(5'-phosphoribosylamino)uracil. 2,5-Diamino-6-(5-phospho-D-ribosylamino)pyrimidin-4(3H)-one + H2O <=> 5-Amino-6-(5'-phosphoribosylamino)uracil + Ammonia (R03459, EC 3.5.4.26). Catalysed by diaminohydroxyphosphoribosylaminopyrimidine deaminase / 5-amino-6-(5-phosphoribosylamino)uracil reductase: ribD (JMB28_05900).
Step 3: 5-Amino-6-(5'-phosphoribosylamino)uracil <=> 5-Amino-6-(5'-phospho-D-ribitylamino)uracil. 5-Amino-6-(5'-phospho-D-ribitylamino)uracil + NADP+ <=> 5-Amino-6-(5'-phosphoribosylamino)uracil + NADPH + H+ (R03458, EC 1.1.1.193). Catalysed by diaminohydroxyphosphoribosylaminopyrimidine deaminase / 5-amino-6-(5-phosphoribosylamino)uracil reductase: ribD.
Step 4: 5-Amino-6-(5'-phospho-D-ribitylamino)uracil <=> 5-Amino-6-(1-D-ribitylamino)uracil. 5-Amino-6-(5'-phospho-D-ribitylamino)uracil + H2O <=> 5-Amino-6-(1-D-ribitylamino)uracil + Orthophosphate (R07280, EC 3.1.3.104). Catalysed by 5-amino-6-(5-phospho-D-ribitylamino)uracil phosphatase: JMB28_09780.
Step 5: New starting compound: D-Ribulose 5-phosphate <=> L-3,4-Dihydroxybutan-2-one 4-phosphate. D-Ribulose 5-phosphate <=> L-3,4-Dihydroxybutan-2-one 4-phosphate + Formate (R07281, EC 4.1.99.12). Catalysed by 3,4-dihydroxy 2-butanone 4-phosphate synthase / GTP cyclohydrolase II: ribA.
Step 6: 5-Amino-6-(1-D-ribitylamino)uracil + L-3,4-Dihydroxybutan-2-one 4-phosphate <=> 6,7-Dimethyl-8-(D-ribityl)lumazine. 5-Amino-6-(1-D-ribitylamino)uracil + L-3,4-Dihydroxybutan-2-one 4-phosphate <=> 6,7-Dimethyl-8-(D-ribityl)lumazine + 2 H2O + Orthophosphate (R04457, EC 2.5.1.78). Catalysed by 6,7-dimethyl-8-ribityllumazine synthase: JMB28_05915.
Step 7: 6,7-Dimethyl-8-(D-ribityl)lumazine <=> Riboflavin. 2 6,7-Dimethyl-8-(D-ribityl)lumazine <=> Riboflavin + 5-Amino-6-(1-D-ribitylamino)uracil (R00066, EC 2.5.1.9). Catalysed by riboflavin synthase: ribE (JMB28_05905).
Step 8: Riboflavin <=> FMN. ATP + Riboflavin <=> ADP + FMN (R00549, EC 2.7.1.26). Catalysed by riboflavin kinase / FMN adenylyltransferase: ribF (JMB28_08365).
Step 9: FMN <=> FAD. ATP + FMN <=> Diphosphate + FAD (R00161, EC 2.7.7.2). Catalysed by riboflavin kinase / FMN adenylyltransferase: ribF.

Gluconeogenesis, oxaloacetate => fructose-6P (module M00003, complete in this genome)
Step 1: Oxaloacetate <=> Phosphoenolpyruvate. ATP + Oxaloacetate <=> ADP + Phosphoenolpyruvate + CO2 (R00341, EC 4.1.1.49). Catalysed by phosphoenolpyruvate carboxykinase (ATP): pckA (JMB28_05820).
Step 2: Phosphoenolpyruvate <=> 2-Phospho-D-glycerate. Reaction R00658 (eno), as in step 9 of module M00001.
Step 3: 2-Phospho-D-glycerate <=> 3-Phospho-D-glycerate. Reaction R01518 (JMB28_03035, JMB28_12910, JMB28_10480), as in step 8 of module M00001.
Step 4: 3-Phospho-D-glycerate <=> 3-Phospho-D-glyceroyl phosphate. Reaction R01512 (JMB28_10490), as in step 7 of module M00001.
Step 5: 3-Phospho-D-glyceroyl phosphate <=> D-Glyceraldehyde 3-phosphate. Reaction R01061 (gap), as in step 6 of module M00001. Alternatively: Reaction R01063 (gap), as in step 6 of module M00001.
Step 6: D-Glyceraldehyde 3-phosphate <=> Glycerone phosphate. Reaction R01015 (JMB28_10485), as in step 5 of module M00001.
Step 7: Glycerone phosphate + D-Glyceraldehyde 3-phosphate <=> D-Fructose 1,6-bisphosphate. Reaction R01068 (JMB28_01665, JMB28_04510), as in step 4 of module M00001.
